One subsystem of AGORA2 Acinetobacter baumannii NIPH 24, a genome-scale metabolic model of Acinetobacter baumannii NIPH 24, version 2.01: 15 reactions and 7 genes.

1. 8-amino-7-oxononanoate synthase, EC 2.3.1.47
   L-alanine + H+ + Pimeloyl-CoA <=> 8-Amino-7-oxononanoate + CO2 + CoA  (cytosol)

2. adenosylmethionine-8-amino-7-oxononanoate transaminase, EC 2.6.1.62
   8-Amino-7-oxononanoate + S-Adenosyl-L-methionine <=> S-Adenosyl-4-methylthio-2-oxobutanoate + 7,8-Diaminononanoate  (cytosol)
   Genes: 1217646.3.2817.peg

3. dethiobiotin synthase, EC 6.3.3.3
   ATP + CO2 + 7,8-Diaminononanoate => ADP + Dethiobiotin + 3 H+ + phosphate  (cytosol)
   Genes: 1217646.3.2814.peg

4. Biotin synthase, EC 2.8.1.6
   S-Adenosyl-L-methionine + Dethiobiotin + Sulfur => Biotin + 5-Deoxyadenosine + H+ + L-methionine  (cytosol)
   Genes: 1217646.3.2052.peg

5. biotin-carboxyl-carrier-protein:carbon-dioxide ligase (ADP-forming)
   Holocarboxylase (biotin covalent bound to Lys residue of apoC) + ATP + Bicarbonate => ADP + Carboxybiotin-carboxyl-carrier protein + H+ + phosphate  (cytosol)
   Genes: unknown genes and (F996_RS16775 or F996_RS12595) and (F996_RS12600 or F996_RS16775)

6. Malonyl-CoA methyltransferase BioC, EC 2.1.1.197
   S-Adenosyl-L-methionine + Malonyl-CoA => S-Adenosyl-L-homocysteine + Malonyl-CoA methyl ester  (cytosol)

7. Malonyl-CoA condensation catalyzed by FabH
   H+ + Malonyl-[acyl-carrier protein] + Malonyl-CoA methyl ester => 3-ketoglutaryl-ACP methyl ester + CO2 + CoA  (cytosol)

8. 3-ketoacyl-ACP-reductase (FabG)
   3-ketoglutaryl-ACP methyl ester + H+ + NADPH => 3-hydroxyglutaryl-ACP methyl ester + NADP+  (cytosol)

9. 3-hydroxyacyl-ACP-dehydratase (FabZ)
   3-hydroxyglutaryl-ACP methyl ester => Enoylglutaryl-ACP methyl ester + H2O  (cytosol)

10. Enoyl-ACP-reductase (FabI)
   Enoylglutaryl-ACP methyl ester + H+ + NADPH => Glutaryl-ACP methyl ester + NADP+  (cytosol)

11. Glutaryl-ACP condensation catalyzed by FabB or FabF
   Glutaryl-ACP methyl ester + H+ + Malonyl-[acyl-carrier protein] => 3-ketopimeloyl-ACP methyl ester + acyl carrier protein + CO2  (cytosol)

12. 3-ketoacyl-ACP-reductase (FabG)
   3-ketopimeloyl-ACP methyl ester + H+ + NADPH => 3-hydroxypimeloyl-ACP methyl ester + NADP+  (cytosol)

13. 3-hydroxyacyl-ACP-dehydratase (FabZ)
   3-hydroxypimeloyl-ACP methyl ester => Enoylpimeloyl-ACP methyl ester + H2O  (cytosol)

14. Enoyl-ACP-reductase (FabI)
   Enoylpimeloyl-ACP methyl ester + H+ + NADPH => NADP+ + Pimeloyl-ACP methyl ester  (cytosol)

15. Cleavage of ester from pimeloyl-ACP methyl ester (BioH), EC 3.1.1.85
   H2O + Pimeloyl-ACP methyl ester => H+ + methanol + Pimeloyl-ACP  (cytosol)
   Genes: 1217646.3.2818_6.peg

Genes: 1217646.3.2817.peg, F996_RS16775, F996_RS12595, F996_RS12600, 1217646.3.2052.peg, 1217646.3.2814.peg, 1217646.3.2818_6.peg

Subsystem: Biotin metabolism